GCF_042847175.1 (pascalaldo/bigg_models_data): Starch and sucrose metabolism
Organism: an organism or community that the file does not name
9 reactions and 11 genes.
The model file names no subsystems; reactions are grouped by the subsystem or pathway that their identifiers have in BiGG, VMH, KEGG or MetaCyc, so a group may be only a fragment of its pathway.

- Cellobiose 6 phosphate C12H21O14P + H2O => D-Glucose 6-phosphate + D-Glucose + 2 H+ in the cytosol. 6PHBG_2, encoded by CLOINNGCF_042847175_05310 or CLOINNGCF_042847175_07240 or CLOINNGCF_042847175_13390 or CLOINNGCF_042847175_15825.
- H2O + Alpha,alpha'-Trehalose 6-phosphate <=> D-Fructose + D-Glucose 6-phosphate in the cytosol. Beta-fructofuranosidase, encoded by CLOINNGCF_042847175_09215. MetaNetX MNXR99591.
- H2O + Maltose 6'-phosphate <=> D-Glucose 6-phosphate + D-Glucose in the cytosol. Maltose 6  phosphate glucosidase (EC 3.2.1.122), encoded by CLOINNGCF_042847175_05310 or CLOINNGCF_042847175_09215. Rhea 20421, 20422; KEGG R00838, R06115; MetaNetX MNXR101336.
- Cellobiose + H2O <=> 2 D-Glucose in the cytosol. Beta-glucosidase (EC 3.2.1.21, 3.2.1.74), encoded by CLOINNGCF_042847175_09575. KEGG R00306, R06104; MetaNetX MNXR96241.
- ATP + Cellobiose + H2O => ADP + D-Glucose 6-phosphate + D-Glucose + H+ in the cytosol. Beta-glucoside kinase, encoded by CLOINNGCF_042847175_02180. MetaNetX MNXR96243.
- H2O + Sucrose 6-phosphate => Beta-D-fructose + D-Glucose 6-phosphate in the cytosol. FFSD_2, encoded by CLOINNGCF_042847175_21120.
- H2O + Maltose => 2 D-Glucose in the cytosol. Alpha glucosidase (EC 3.2.1.20), encoded by CLOINNGCF_042847175_08000. KEGG R00028; MetaNetX MNXR101350.
- Maltose + Phosphate => H2O + Maltose 6'-phosphate in the cytosol. MNXR86162, encoded by CLOINNGCF_042847175_07995.
- Beta D Glucose 1 phosphate => D-Glucose 6-phosphate in the cytosol. PGMT_2, encoded by CLOINNGCF_042847175_20140.

Genes: CLOINNGCF_042847175_05310, CLOINNGCF_042847175_07240, CLOINNGCF_042847175_13390, CLOINNGCF_042847175_15825, CLOINNGCF_042847175_09575, CLOINNGCF_042847175_02180, CLOINNGCF_042847175_09215, CLOINNGCF_042847175_21120, CLOINNGCF_042847175_08000, CLOINNGCF_042847175_07995, CLOINNGCF_042847175_20140